Pool reactions in Homo sapiens (part 1 of 2)
Subsystem of Generic genome-scale metabolic model of Homo sapiens (QuantitativeBiology/ai-hackathon-humangem), a genome-scale metabolic model of Homo sapiens. It holds 48 reactions and 11 genes.

1. 1-acylglycerol acylhydrolase, EC 3.1.1.23
   1-acylglycerol-VLDL pool + H2O → fatty acid-VLDL pool + glycerol  (cytosol)
   Genes: MGLL or ABHD12 or ABHD6

2. fatty acid-uptake pool formation
   0.5 fatty acid-chylomicron pool + 0.5 fatty acid-VLDL pool → fatty acid-uptake pool  (extracellular)

3. (10Z)-heptadecenoic acid formation
   fatty acid-uptake pool → 0.0001 (10Z)-heptadecenoic acid + 0.0001 (11Z,14Z)-eicosadienoic acid + 0.0001 (11Z,14Z,17Z)-eicosatrienoic acid + 0.0001 (13Z)-eicosenoic acid + 0.0001 (13Z)-octadecenoic acid + 0.0001 (13Z,16Z)-docosadienoic acid + 0.0001 (4Z,7Z,10Z,13Z,16Z)-DPA + 0.0001 (6Z,9Z)-octadecadienoic acid + 0.0001 (6Z,9Z,12Z,15Z,18Z)-TPA + 0.0001 (6Z,9Z,12Z,15Z,18Z,21Z)-THA + 0.0001 (7Z)-octadecenoic acid + 0.0001 (7Z)-tetradecenoic acid + 0.0001 (9E)-tetradecenoic acid + 0.0001 (9Z,12Z,15Z,18Z)-TTA + 0.0001 (9Z,12Z,15Z,18Z,21Z)-TPA + 0.0001 10,13,16,19-docosatetraenoic acid + 0.0001 (10Z,13Z,16Z)-docosatrienoic acid + 0.0001 12,15,18,21-tetracosatetraenoic acid + 0.0001 13,16,19-docosatrienoic acid + 0.0001 7-palmitoleic acid + 0.0001 8,11-eicosadienoic acid + 0.0001 9-eicosenoic acid + 0.0001 9-heptadecylenic acid + 0.0001 adrenic acid + 0.0082 arachidonate + 0.0001 behenic acid + 0.0001 cerotic acid + 0.0001 cis-cetoleic acid + 0.0001 cis-erucic acid + 0.0001 cis-gondoic acid + 0.0001 cis-vaccenic acid + 0.0041 DHA + 0.002 dihomo-gamma-linolenate + 0.0001 DPA + 0.0001 eicosanoate + 0.0001 elaidate + 0.001 EPA + 0.0001 gamma-linolenate + 0.0001 heneicosanoic acid + 0.0001 lauric acid + 0.0001 lignocerate + 0.1535 linoleate + 0.0092 linolenate + 0.0001 margaric acid + 0.0001 mead acid + 0.0338 myristic acid + 0.0001 nervonic acid + 0.0001 nonadecylic acid + 0.3837 oleate + 0.0001 omega-3-arachidonic acid + 0.3015 palmitate + 0.0522 palmitolate + 0.0001 pentadecylic acid + 0.0001 physeteric acid + 0.046 stearate + 0.0001 stearidonic acid + 0.0001 tricosanoic acid + 0.0001 tridecylic acid + 0.0001 ximenic acid  (extracellular)

4. lipoprotein lipase (HDL), EC 3.1.1.34
   HDL → 20 cholesterol + 160 cholesterol-ester pool + HDL remnant  (extracellular)
   Genes: LPL

5. lipoprotein lipase (LDL), EC 3.1.1.34
   LDL → 680 cholesterol + 1515 cholesterol-ester pool + LDL remnant  (extracellular)
   Genes: LPL

6. lipid droplet formation
   0.19 1,2-diacylglycerol-LD-TAG pool + 0.0014 1-acyl-PE pool + 0.0024 1-radyl-2-acyl-sn-glycero-3-phosphocholine + 0.0006 2-lysolecithin pool + 0.005 cholesterol + 0.34 cholesterol-ester pool + 0.0008 O-1-alk-1-enyl-2-acyl-sn-glycero-3-phosphoethanolamine + 0.0092 PC-LD pool + 0.0034 PE-LD pool + 0.0016 PI pool + 0.0002 PS-LD pool + 0.0004 SM pool + 0.44 TAG-LD pool + 0.005 fatty acid pool → lipid droplet  (cytosol)
   Genes: PLIN3 or FITM1 or PLIN2 or PLIN1 or PLIN4 or BSCL2 or FITM2

7. phospholipids extracellular pool formation
   2 bile-PC pool + PC-LD pool + PE-LD pool → phospholipids extracellular pool  (extracellular)

8. (10Z)-heptadecenoic acid formation
   fatty acid-LD-TG1 pool (liver tissue) → 0.0001 (10Z)-heptadecenoic acid + 0.0001 (11Z,14Z)-eicosadienoic acid + 0.0001 (11Z,14Z,17Z)-eicosatrienoic acid + 0.0001 (13Z)-eicosenoic acid + 0.0001 (13Z)-octadecenoic acid + 0.0001 (13Z,16Z)-docosadienoic acid + 0.0001 (4Z,7Z,10Z,13Z,16Z)-DPA + 0.0001 (6Z,9Z)-octadecadienoic acid + 0.0001 (6Z,9Z,12Z,15Z,18Z)-TPA + 0.0001 (6Z,9Z,12Z,15Z,18Z,21Z)-THA + 0.0001 (7Z)-octadecenoic acid + 0.0001 (7Z)-tetradecenoic acid + 0.0001 (9E)-tetradecenoic acid + 0.0001 (9Z,12Z,15Z,18Z)-TTA + 0.0001 (9Z,12Z,15Z,18Z,21Z)-TPA + 0.0001 10,13,16,19-docosatetraenoic acid + 0.0001 (10Z,13Z,16Z)-docosatrienoic acid + 0.0001 12,15,18,21-tetracosatetraenoic acid + 0.0001 13,16,19-docosatrienoic acid + 0.0001 7-palmitoleic acid + 0.0001 8,11-eicosadienoic acid + 0.0001 9-eicosenoic acid + 0.0001 9-heptadecylenic acid + 0.0001 adrenic acid + 0.0024 arachidonate + 0.0001 behenic acid + 0.0001 cerotic acid + 0.0001 cis-cetoleic acid + 0.0001 cis-erucic acid + 0.0001 cis-gondoic acid + 0.0208 cis-vaccenic acid + 0.0005 DHA + 0.0013 dihomo-gamma-linolenate + 0.0017 DPA + 0.0001 eicosanoate + 0.0001 elaidate + 0.0013 EPA + 0.0048 gamma-linolenate + 0.0001 heneicosanoic acid + 0.0001 lauric acid + 0.0001 lignocerate + 0.0741 linoleate + 0.0037 linolenate + 0.0001 margaric acid + 0.0001 mead acid + 0.0096 myristic acid + 0.0001 nervonic acid + 0.0001 nonadecylic acid + 0.122 oleate + 0.0001 omega-3-arachidonic acid + 0.64 palmitate + 0.0286 palmitolate + 0.0001 pentadecylic acid + 0.0001 physeteric acid + 0.082 stearate + 0.0028 stearidonic acid + 0.0001 tricosanoic acid + 0.0001 tridecylic acid + 0.0001 ximenic acid  (cytosol)
   Evidence: PMID 16137923

9. (10Z)-heptadecenoic acid formation
   fatty acid-LD-PC pool (liver tissue) ⇌ 0.0005 (10Z)-heptadecenoic acid + 0.0005 (11Z,14Z)-eicosadienoic acid + 0.0005 (11Z,14Z,17Z)-eicosatrienoic acid + 0.0005 (13Z)-eicosenoic acid + 0.0005 (13Z)-octadecenoic acid + 0.0005 (13Z,16Z)-docosadienoic acid + 0.0039 (4Z,7Z,10Z,13Z,16Z)-DPA + 0.0005 (6Z,9Z)-octadecadienoic acid + 0.0005 (6Z,9Z,12Z,15Z,18Z)-TPA + 0.0005 (6Z,9Z,12Z,15Z,18Z,21Z)-THA + 0.0005 (7Z)-octadecenoic acid + 0.0005 (7Z)-tetradecenoic acid + 0.0005 (9E)-tetradecenoic acid + 0.0005 (9Z,12Z,15Z,18Z)-TTA + 0.0005 (9Z,12Z,15Z,18Z,21Z)-TPA + 0.0005 10,13,16,19-docosatetraenoic acid + 0.0005 (10Z,13Z,16Z)-docosatrienoic acid + 0.0005 12,15,18,21-tetracosatetraenoic acid + 0.0005 13,16,19-docosatrienoic acid + 0.0005 7-palmitoleic acid + 0.0005 8,11-eicosadienoic acid + 0.0005 9-eicosenoic acid + 0.0005 9-heptadecylenic acid + 0.0011 adrenic acid + 0.0709 arachidonate + 0.0005 behenic acid + 0.0005 cerotic acid + 0.0005 cis-cetoleic acid + 0.0005 cis-erucic acid + 0.0005 cis-gondoic acid + 0.0271 cis-vaccenic acid + 0.0252 DHA + 0.0228 dihomo-gamma-linolenate + 0.0056 DPA + 0.0005 eicosanoate + 0.0005 elaidate + 0.0109 EPA + 0.0036 gamma-linolenate + 0.0005 heneicosanoic acid + 0.0005 lauric acid + 0.0005 lignocerate + 0.2479 linoleate + 0.0047 linolenate + 0.0005 margaric acid + 0.0005 mead acid + 0.0054 myristic acid + 0.0005 nervonic acid + 0.0005 nonadecylic acid + 0.1143 oleate + 0.0178 omega-3-arachidonic acid + 0.2781 palmitate + 0.0105 palmitolate + 0.0005 pentadecylic acid + 0.0005 physeteric acid + 0.1271 stearate + 0.0026 stearidonic acid + 0.0005 tricosanoic acid + 0.0005 tridecylic acid + 0.0005 ximenic acid  (cytosol)
   Evidence: PMID 16137923

10. (10Z)-heptadecenoic acid formation
   fatty acid-LD-SM pool (liver tissue) ⇌ 0.002 (10Z)-heptadecenoic acid + 0.002 (11Z,14Z)-eicosadienoic acid + 0.002 (11Z,14Z,17Z)-eicosatrienoic acid + 0.002 (13Z)-eicosenoic acid + 0.002 (13Z)-octadecenoic acid + 0.002 (13Z,16Z)-docosadienoic acid + 0.002 (4Z,7Z,10Z,13Z,16Z)-DPA + 0.002 (6Z,9Z)-octadecadienoic acid + 0.002 (6Z,9Z,12Z,15Z,18Z)-TPA + 0.002 (6Z,9Z,12Z,15Z,18Z,21Z)-THA + 0.002 (7Z)-octadecenoic acid + 0.002 (7Z)-tetradecenoic acid + 0.002 (9E)-tetradecenoic acid + 0.002 (9Z,12Z,15Z,18Z)-TTA + 0.002 (9Z,12Z,15Z,18Z,21Z)-TPA + 0.002 10,13,16,19-docosatetraenoic acid + 0.002 (10Z,13Z,16Z)-docosatrienoic acid + 0.002 12,15,18,21-tetracosatetraenoic acid + 0.002 13,16,19-docosatrienoic acid + 0.002 7-palmitoleic acid + 0.002 8,11-eicosadienoic acid + 0.002 9-eicosenoic acid + 0.002 9-heptadecylenic acid + 0.002 adrenic acid + 0.0136 arachidonate + 0.002 behenic acid + 0.002 cerotic acid + 0.002 cis-cetoleic acid + 0.002 cis-erucic acid + 0.002 cis-gondoic acid + 0.0453 cis-vaccenic acid + 0.003 DHA + 0.002 dihomo-gamma-linolenate + 0.002 DPA + 0.002 eicosanoate + 0.002 elaidate + 0.0068 EPA + 0.002 gamma-linolenate + 0.002 heneicosanoic acid + 0.002 lauric acid + 0.002 lignocerate + 0.025 linoleate + 0.0075 linolenate + 0.002 margaric acid + 0.002 mead acid + 0.011 myristic acid + 0.002 nervonic acid + 0.002 nonadecylic acid + 0.061 oleate + 0.002 omega-3-arachidonic acid + 0.557 palmitate + 0.0358 palmitolate + 0.002 pentadecylic acid + 0.002 physeteric acid + 0.138 stearate + 0.002 stearidonic acid + 0.002 tricosanoic acid + 0.002 tridecylic acid + 0.002 ximenic acid  (cytosol)
   Evidence: PMID 16137923

11. Fatty acid pool formation and breakdown
   fatty acid pool ⇌ 0.0004 (10Z)-heptadecenoic acid + 0.0004 (11Z,14Z)-eicosadienoic acid + 0.0004 (11Z,14Z,17Z)-eicosatrienoic acid + 0.0004 (13Z)-eicosenoic acid + 0.0004 (13Z)-octadecenoic acid + 0.0004 (13Z,16Z)-docosadienoic acid + 0.0038 (4Z,7Z,10Z,13Z,16Z)-DPA + 0.0004 (6Z,9Z)-octadecadienoic acid + 0.0004 (6Z,9Z,12Z,15Z,18Z)-TPA + 0.0004 (6Z,9Z,12Z,15Z,18Z,21Z)-THA + 0.0004 (7Z)-octadecenoic acid + 0.0004 (7Z)-tetradecenoic acid + 0.0004 (9E)-tetradecenoic acid + 0.0004 (9Z,12Z,15Z,18Z)-TTA + 0.0004 (9Z,12Z,15Z,18Z,21Z)-TPA + 0.0004 10,13,16,19-docosatetraenoic acid + 0.0004 (10Z,13Z,16Z)-docosatrienoic acid + 0.0004 12,15,18,21-tetracosatetraenoic acid + 0.0004 13,16,19-docosatrienoic acid + 0.0004 7-palmitoleic acid + 0.0004 8,11-eicosadienoic acid + 0.0004 9-eicosenoic acid + 0.0004 9-heptadecylenic acid + 0.0014 adrenic acid + 0.1083 arachidonate + 0.0004 behenic acid + 0.0004 cerotic acid + 0.0004 cis-cetoleic acid + 0.0004 cis-erucic acid + 0.0004 cis-gondoic acid + 0.025 cis-vaccenic acid + 0.0278 DHA + 0.0215 dihomo-gamma-linolenate + 0.0059 DPA + 0.0004 eicosanoate + 0.0004 elaidate + 0.0116 EPA + 0.0029 gamma-linolenate + 0.0004 heneicosanoic acid + 0.0004 lauric acid + 0.0004 lignocerate + 0.1915 linoleate + 0.0084 linolenate + 0.0004 margaric acid + 0.0004 mead acid + 0.0133 myristic acid + 0.0004 nervonic acid + 0.0004 nonadecylic acid + 0.1545 oleate + 0.0115 omega-3-arachidonic acid + 0.222 palmitate + 0.0219 palmitolate + 0.0004 pentadecylic acid + 0.0004 physeteric acid + 0.1498 stearate + 0.0025 stearidonic acid + 0.0004 tricosanoic acid + 0.0004 tridecylic acid + 0.0004 ximenic acid  (cytosol)

12. (10Z)-heptadecenoic acid formation
   fatty acid-LD-TG2 pool (liver tissue) → 0.0001 (10Z)-heptadecenoic acid + 0.0001 (11Z,14Z)-eicosadienoic acid + 0.0001 (11Z,14Z,17Z)-eicosatrienoic acid + 0.0001 (13Z)-eicosenoic acid + 0.0001 (13Z)-octadecenoic acid + 0.0001 (13Z,16Z)-docosadienoic acid + 0.0016 (4Z,7Z,10Z,13Z,16Z)-DPA + 0.0001 (6Z,9Z)-octadecadienoic acid + 0.0001 (6Z,9Z,12Z,15Z,18Z)-TPA + 0.0001 (6Z,9Z,12Z,15Z,18Z,21Z)-THA + 0.0001 (7Z)-octadecenoic acid + 0.0001 (7Z)-tetradecenoic acid + 0.0001 (9E)-tetradecenoic acid + 0.0001 (9Z,12Z,15Z,18Z)-TTA + 0.0001 (9Z,12Z,15Z,18Z,21Z)-TPA + 0.0001 10,13,16,19-docosatetraenoic acid + 0.0001 (10Z,13Z,16Z)-docosatrienoic acid + 0.0001 12,15,18,21-tetracosatetraenoic acid + 0.0001 13,16,19-docosatrienoic acid + 0.0001 7-palmitoleic acid + 0.0001 8,11-eicosadienoic acid + 0.0001 9-eicosenoic acid + 0.0001 9-heptadecylenic acid + 0.0032 adrenic acid + 0.0521 arachidonate + 0.0001 behenic acid + 0.0001 cerotic acid + 0.0001 cis-cetoleic acid + 0.0001 cis-erucic acid + 0.0001 cis-gondoic acid + 0.0217 cis-vaccenic acid + 0.0081 DHA + 0.0023 dihomo-gamma-linolenate + 0.0018 DPA + 0.0001 eicosanoate + 0.0001 elaidate + 0.0003 EPA + 0.003 gamma-linolenate + 0.0001 heneicosanoic acid + 0.0001 lauric acid + 0.0001 lignocerate + 0.281 linoleate + 0.0119 linolenate + 0.0001 margaric acid + 0.0001 mead acid + 0.0024 myristic acid + 0.0001 nervonic acid + 0.0001 nonadecylic acid + 0.4226 oleate + 0.0001 omega-3-arachidonic acid + 0.12 palmitate + 0.0229 palmitolate + 0.0001 pentadecylic acid + 0.0001 physeteric acid + 0.0384 stearate + 0.0025 stearidonic acid + 0.0001 tricosanoic acid + 0.0001 tridecylic acid + 0.0001 ximenic acid  (cytosol)
   Evidence: PMID 16137923

13. (10Z)-heptadecenoic acid formation
   fatty acid-LD-TG3 pool (liver tissue) → 0.0001 (10Z)-heptadecenoic acid + 0.0001 (11Z,14Z)-eicosadienoic acid + 0.0001 (11Z,14Z,17Z)-eicosatrienoic acid + 0.0001 (13Z)-eicosenoic acid + 0.0001 (13Z)-octadecenoic acid + 0.0001 (13Z,16Z)-docosadienoic acid + 0.0011 (4Z,7Z,10Z,13Z,16Z)-DPA + 0.0001 (6Z,9Z)-octadecadienoic acid + 0.0001 (6Z,9Z,12Z,15Z,18Z)-TPA + 0.0001 (6Z,9Z,12Z,15Z,18Z,21Z)-THA + 0.0001 (7Z)-octadecenoic acid + 0.0001 (7Z)-tetradecenoic acid + 0.0001 (9E)-tetradecenoic acid + 0.0001 (9Z,12Z,15Z,18Z)-TTA + 0.0001 (9Z,12Z,15Z,18Z,21Z)-TPA + 0.0001 10,13,16,19-docosatetraenoic acid + 0.0001 (10Z,13Z,16Z)-docosatrienoic acid + 0.0001 12,15,18,21-tetracosatetraenoic acid + 0.0001 13,16,19-docosatrienoic acid + 0.0001 7-palmitoleic acid + 0.0001 8,11-eicosadienoic acid + 0.0001 9-eicosenoic acid + 0.0001 9-heptadecylenic acid + 0.0022 adrenic acid + 0.0264 arachidonate + 0.0001 behenic acid + 0.0001 cerotic acid + 0.0001 cis-cetoleic acid + 0.0001 cis-erucic acid + 0.0001 cis-gondoic acid + 0.0194 cis-vaccenic acid + 0.0221 DHA + 0.0141 dihomo-gamma-linolenate + 0.0038 DPA + 0.0001 eicosanoate + 0.0001 elaidate + 0.0035 EPA + 0.0081 gamma-linolenate + 0.0001 heneicosanoic acid + 0.0001 lauric acid + 0.0001 lignocerate + 0.278 linoleate + 0.0023 linolenate + 0.0001 margaric acid + 0.0001 mead acid + 0.003 myristic acid + 0.0001 nervonic acid + 0.0001 nonadecylic acid + 0.4519 oleate + 0.0001 omega-3-arachidonic acid + 0.0849 palmitate + 0.014 palmitolate + 0.0001 pentadecylic acid + 0.0001 physeteric acid + 0.0584 stearate + 0.0026 stearidonic acid + 0.0001 tricosanoic acid + 0.0001 tridecylic acid + 0.0001 ximenic acid  (cytosol)
   Evidence: PMID 16137923

14. (10Z)-heptadecenoic acid formation
   fatty acid-LD-PE pool (liver tissue) → 0.0005 (10Z)-heptadecenoic acid + 0.0005 (11Z,14Z)-eicosadienoic acid + 0.0005 (11Z,14Z,17Z)-eicosatrienoic acid + 0.0005 (13Z)-eicosenoic acid + 0.0005 (13Z)-octadecenoic acid + 0.0005 (13Z,16Z)-docosadienoic acid + 0.0052 (4Z,7Z,10Z,13Z,16Z)-DPA + 0.0005 (6Z,9Z)-octadecadienoic acid + 0.0005 (6Z,9Z,12Z,15Z,18Z)-TPA + 0.0005 (6Z,9Z,12Z,15Z,18Z,21Z)-THA + 0.0005 (7Z)-octadecenoic acid + 0.0005 (7Z)-tetradecenoic acid + 0.0005 (9E)-tetradecenoic acid + 0.0005 (9Z,12Z,15Z,18Z)-TTA + 0.0005 (9Z,12Z,15Z,18Z,21Z)-TPA + 0.0005 10,13,16,19-docosatetraenoic acid + 0.0005 (10Z,13Z,16Z)-docosatrienoic acid + 0.0005 12,15,18,21-tetracosatetraenoic acid + 0.0005 13,16,19-docosatrienoic acid + 0.0005 7-palmitoleic acid + 0.0005 8,11-eicosadienoic acid + 0.0005 9-eicosenoic acid + 0.0005 9-heptadecylenic acid + 0.0007 adrenic acid + 0.2125 arachidonate + 0.0005 behenic acid + 0.0005 cerotic acid + 0.0005 cis-cetoleic acid + 0.0005 cis-erucic acid + 0.0005 cis-gondoic acid + 0.0285 cis-vaccenic acid + 0.0459 DHA + 0.0411 dihomo-gamma-linolenate + 0.0067 DPA + 0.0005 eicosanoate + 0.0005 elaidate + 0.0221 EPA + 0.0011 gamma-linolenate + 0.0005 heneicosanoic acid + 0.0005 lauric acid + 0.0005 lignocerate + 0.1312 linoleate + 0.0166 linolenate + 0.0005 margaric acid + 0.0005 mead acid + 0.0319 myristic acid + 0.0005 nervonic acid + 0.0005 nonadecylic acid + 0.0619 oleate + 0.0163 omega-3-arachidonic acid + 0.1243 palmitate + 0.0327 palmitolate + 0.0005 pentadecylic acid + 0.0005 physeteric acid + 0.1983 stearate + 0.0025 stearidonic acid + 0.0005 tricosanoic acid + 0.0005 tridecylic acid + 0.0005 ximenic acid  (cytosol)
   Evidence: PMID 16137923

15. (10Z)-heptadecenoic acid formation
   fatty acid-LD-PS pool (liver tissue) → 0.0005 (10Z)-heptadecenoic acid + 0.0005 (11Z,14Z)-eicosadienoic acid + 0.0005 (11Z,14Z,17Z)-eicosatrienoic acid + 0.0005 (13Z)-eicosenoic acid + 0.0005 (13Z)-octadecenoic acid + 0.0005 (13Z,16Z)-docosadienoic acid + 0.0055 (4Z,7Z,10Z,13Z,16Z)-DPA + 0.0005 (6Z,9Z)-octadecadienoic acid + 0.0005 (6Z,9Z,12Z,15Z,18Z)-TPA + 0.0005 (6Z,9Z,12Z,15Z,18Z,21Z)-THA + 0.0005 (7Z)-octadecenoic acid + 0.0005 (7Z)-tetradecenoic acid + 0.0005 (9E)-tetradecenoic acid + 0.0005 (9Z,12Z,15Z,18Z)-TTA + 0.0005 (9Z,12Z,15Z,18Z,21Z)-TPA + 0.0005 10,13,16,19-docosatetraenoic acid + 0.0005 (10Z,13Z,16Z)-docosatrienoic acid + 0.0005 12,15,18,21-tetracosatetraenoic acid + 0.0005 13,16,19-docosatrienoic acid + 0.0005 7-palmitoleic acid + 0.0005 8,11-eicosadienoic acid + 0.0005 9-eicosenoic acid + 0.0005 9-heptadecylenic acid + 0.0043 adrenic acid + 0.2005 arachidonate + 0.0005 behenic acid + 0.0005 cerotic acid + 0.0005 cis-cetoleic acid + 0.0005 cis-erucic acid + 0.0005 cis-gondoic acid + 0.0131 cis-vaccenic acid + 0.0931 DHA + 0.0089 dihomo-gamma-linolenate + 0.0329 DPA + 0.0005 eicosanoate + 0.0005 elaidate + 0.0286 EPA + 0.0011 gamma-linolenate + 0.0005 heneicosanoic acid + 0.0005 lauric acid + 0.0005 lignocerate + 0.0177 linoleate + 0.0035 linolenate + 0.0005 margaric acid + 0.0005 mead acid + 0.0055 myristic acid + 0.0005 nervonic acid + 0.0005 nonadecylic acid + 0.0323 oleate + 0.0174 omega-3-arachidonic acid + 0.0337 palmitate + 0.0058 palmitolate + 0.0005 pentadecylic acid + 0.0005 physeteric acid + 0.4731 stearate + 0.0025 stearidonic acid + 0.0005 tricosanoic acid + 0.0005 tridecylic acid + 0.0005 ximenic acid  (cytosol)
   Evidence: PMID 16137923

16. (10Z)-heptadecenoic acid formation
   fatty acid-LD-PI pool (liver tissue) → 0.0005 (10Z)-heptadecenoic acid + 0.0005 (11Z,14Z)-eicosadienoic acid + 0.0005 (11Z,14Z,17Z)-eicosatrienoic acid + 0.0005 (13Z)-eicosenoic acid + 0.0005 (13Z)-octadecenoic acid + 0.0005 (13Z,16Z)-docosadienoic acid + 0.0124 (4Z,7Z,10Z,13Z,16Z)-DPA + 0.0005 (6Z,9Z)-octadecadienoic acid + 0.0005 (6Z,9Z,12Z,15Z,18Z)-TPA + 0.0005 (6Z,9Z,12Z,15Z,18Z,21Z)-THA + 0.0005 (7Z)-octadecenoic acid + 0.0005 (7Z)-tetradecenoic acid + 0.0005 (9E)-tetradecenoic acid + 0.0005 (9Z,12Z,15Z,18Z)-TTA + 0.0005 (9Z,12Z,15Z,18Z,21Z)-TPA + 0.0005 10,13,16,19-docosatetraenoic acid + 0.0005 (10Z,13Z,16Z)-docosatrienoic acid + 0.0005 12,15,18,21-tetracosatetraenoic acid + 0.0005 13,16,19-docosatrienoic acid + 0.0005 7-palmitoleic acid + 0.0005 8,11-eicosadienoic acid + 0.0005 9-eicosenoic acid + 0.0005 9-heptadecylenic acid + 0.0031 adrenic acid + 0.2118 arachidonate + 0.0005 behenic acid + 0.0005 cerotic acid + 0.0005 cis-cetoleic acid + 0.0005 cis-erucic acid + 0.0005 cis-gondoic acid + 0.0266 cis-vaccenic acid + 0.0269 DHA + 0.0228 dihomo-gamma-linolenate + 0.0101 DPA + 0.0005 eicosanoate + 0.0005 elaidate + 0.0043 EPA + 0.0012 gamma-linolenate + 0.0005 heneicosanoic acid + 0.0005 lauric acid + 0.0005 lignocerate + 0.0678 linoleate + 0.0019 linolenate + 0.0005 margaric acid + 0.0005 mead acid + 0.0056 myristic acid + 0.0005 nervonic acid + 0.0005 nonadecylic acid + 0.136 oleate + 0.0179 omega-3-arachidonic acid + 0.0678 palmitate + 0.0053 palmitolate + 0.0005 pentadecylic acid + 0.0005 physeteric acid + 0.3553 stearate + 0.0027 stearidonic acid + 0.0005 tricosanoic acid + 0.0005 tridecylic acid + 0.0005 ximenic acid  (cytosol)
   Evidence: PMID 16137923

17. (2E)-dodecenoyl-CoA formation
   4(R)-hydroxy-dodec-(6Z)-enoate + CoA → (2E)-dodecenoyl-CoA + H+ + O2  (mitochondria)

18. (2E)-dodecenoyl-CoA formation
   4(S)-hydroxy-dodec-(6Z)-enoate + CoA → (2E)-dodecenoyl-CoA + H+ + O2  (mitochondria)

19. apoA1 formation
   HDL remnant → 2 apoA1 + 30 H+ + 90 PC-LD pool + 25 PE-LD pool + 30 PS-LD pool + 75 SM pool  (lysosome)

20. HDL formation
   2 apoA1 + 20 cholesterol + 160 cholesterol-ester pool + 30 H+ + 90 PC-LD pool + 25 PE-LD pool + 30 PS-LD pool + 75 SM pool → HDL  (endoplasmic reticulum)

21. 2-lysolecithin pool formation
   LDL remnant → 25 2-lysolecithin pool + apoB100 + 110 CDP-diacylglycerol-LD-PI pool + 220 H+ + 425 PC-LD pool + 30 PE-LD pool + 160 SM pool  (lysosome)

22. LDL formation
   25 2-lysolecithin pool + apoB100 + 110 CDP-diacylglycerol-LD-PI pool + 680 cholesterol + 1515 cholesterol-ester pool + 220 H+ + 425 PC-LD pool + 30 PE-LD pool + 160 SM pool → LDL  (endoplasmic reticulum)

23. 2-lysolecithin pool formation
   VLDL remnant → 165 2-lysolecithin pool + apoB100 + 7 apoE + 500 cholesterol + 1645 cholesterol-ester pool + H+ + 2165 PC-LD pool + 185 PE-LD pool + PI pool + 755 SM pool  (lysosome)

24. cholesterol-ester pool formation and breakdown
   cholesterol-ester pool ⇌ 0.0004 cholesterol-ester-10,13,16,19-docosa + 0.0004 cholesterol-ester-10,13,16-docosa + 0.0004 cholesterol-ester-10-hepta + 0.0004 cholesterol-ester-11,14,17-eico + 0.0004 cholesterol-ester-11,14-eicosa + 0.0004 cholesterol-ester-11-docose + 0.0004 cholesterol-ester-11-eico + 0.0004 cholesterol-ester-12,15,18,21-tetracosa + 0.0004 cholesterol-ester-13,16,19-doco + 0.0004 cholesterol-ester-13,16-docosa + 0.0004 cholesterol-ester-13-docose + 0.0004 cholesterol-ester-13-eicose + 0.0004 cholesterol-ester-13-octade + 0.0004 cholesterol-ester-15-tetra + 0.0278 cholesterol-ester-4,7,10,13,16,19-doco + 0.0038 cholesterol-ester-4,7,10,13,16-docosa + 0.0116 cholesteryl (5Z,8Z,11Z,14Z,17Z)-eicosapentaenoate + 0.0004 cholesterol-ester-5,8,11-eico + 0.0004 cholesterol-ester-5-tetra + 0.0004 cholesterol-ester-6,9,12,15,18,21-tetra + 0.0004 cholesterol-ester-6,9,12,15,18-tetraco + 0.0025 cholesterol-ester-6,9,12,15-octa + 0.0004 cholesterol-ester-6,9-octa + 0.0059 cholesterol-ester-7,10,13,16,19-docosa + 0.0014 cholesterol-ester-7,10,13,16-docosa + 0.0004 cholesterol-ester-7-hexa + 0.0004 cholesterol-ester-7-octade + 0.0004 cholesterol-ester-7-tetrade + 0.0115 cholesterol-ester-8,11,14,17-eico + 0.0004 cholesterol-ester-8,11-eico + 0.0004 cholesterol-ester-9,12,15,18,21-tetra + 0.0004 cholesterol-ester-9,12,15,18-tetraco + 0.0004 cholesterol-ester-9-eicose + 0.0004 cholesterol-ester-9-heptade + 0.0004 cholesterol-ester-9-octa + 0.0004 cholesterol-ester-9-tetrade + 0.1083 cholesterol-ester-arach + 0.025 cholesterol-ester-cis-vac + 0.0215 cholesterol-ester-dihomo-gamma + 0.0004 cholesterol-ester-docosa + 0.0004 cholesterol-ester-eico + 0.0029 cholesterol-ester-gamma-lin + 0.0004 cholesterol-ester-heneico + 0.0004 cholesterol-ester-hepta + 0.0004 cholesterol-ester-hexacosa + 0.0004 cholesterol-ester-hexecose + 0.0004 cholesterol-ester-laur + 0.1915 cholesterol-ester-lin + 0.0084 cholesterol-ester-linolen + 0.0133 cholesterol-ester-myrist + 0.0004 cholesterol-ester-nanode + 0.1545 cholesterol-ester-ol + 0.222 cholesterol-ester-palm + 0.0219 cholesterol-ester-palmn + 0.0004 cholesterol-ester-penta + 0.1498 cholesterol-ester-stea + 0.0004 cholesterol-ester-tetraco + 0.0004 cholesterol-ester-trico + 0.0004 cholesterol-ester-tridec  (lysosome)

25. VLDL formation
   165 2-lysolecithin pool + apoB100 + 7 apoE + 500 cholesterol + 1645 cholesterol-ester pool + H+ + 2165 PC-LD pool + 185 PE-LD pool + PI pool + 755 SM pool + 10385 TAG-VLDL pool → VLDL  (endoplasmic reticulum)

26. 2-lysolecithin pool formation
   chylomicron remnant → 2-lysolecithin pool + apoB48 + apoE + 2 cholesterol + 3 cholesterol-ester pool + 2 H+ + PC-LD pool + PE-LD pool + PI pool + PS-LD pool + SM pool + 90 TAG-chylomicron pool  (lysosome)

27. (10Z)-heptadecenoic acid formation
   fatty acid-LD-PC pool (liver tissue) → 0.0005 (10Z)-heptadecenoic acid + 0.0005 (11Z,14Z)-eicosadienoic acid + 0.0005 (11Z,14Z,17Z)-eicosatrienoic acid + 0.0005 (13Z)-eicosenoic acid + 0.0005 (13Z)-octadecenoic acid + 0.0005 (13Z,16Z)-docosadienoic acid + 0.0039 (4Z,7Z,10Z,13Z,16Z)-DPA + 0.0005 (6Z,9Z)-octadecadienoic acid + 0.0005 (6Z,9Z,12Z,15Z,18Z)-TPA + 0.0005 (6Z,9Z,12Z,15Z,18Z,21Z)-THA + 0.0005 (7Z)-octadecenoic acid + 0.0005 (7Z)-tetradecenoic acid + 0.0005 (9E)-tetradecenoic acid + 0.0005 (9Z,12Z,15Z,18Z)-TTA + 0.0005 (9Z,12Z,15Z,18Z,21Z)-TPA + 0.0005 10,13,16,19-docosatetraenoic acid + 0.0005 (10Z,13Z,16Z)-docosatrienoic acid + 0.0005 12,15,18,21-tetracosatetraenoic acid + 0.0005 13,16,19-docosatrienoic acid + 0.0005 7-palmitoleic acid + 0.0005 8,11-eicosadienoic acid + 0.0005 9-eicosenoic acid + 0.0005 9-heptadecylenic acid + 0.0011 adrenic acid + 0.0709 arachidonate + 0.0005 behenic acid + 0.0005 cerotic acid + 0.0005 cis-cetoleic acid + 0.0005 cis-erucic acid + 0.0005 cis-gondoic acid + 0.0271 cis-vaccenic acid + 0.0252 DHA + 0.0228 dihomo-gamma-linolenate + 0.0056 DPA + 0.0005 eicosanoate + 0.0005 elaidate + 0.0109 EPA + 0.0036 gamma-linolenate + 0.0005 heneicosanoic acid + 0.0005 lauric acid + 0.0005 lignocerate + 0.2479 linoleate + 0.0047 linolenate + 0.0005 margaric acid + 0.0005 mead acid + 0.0054 myristic acid + 0.0005 nervonic acid + 0.0005 nonadecylic acid + 0.1143 oleate + 0.0178 omega-3-arachidonic acid + 0.2781 palmitate + 0.0105 palmitolate + 0.0005 pentadecylic acid + 0.0005 physeteric acid + 0.1271 stearate + 0.0026 stearidonic acid + 0.0005 tricosanoic acid + 0.0005 tridecylic acid + 0.0005 ximenic acid  (endoplasmic reticulum)
   Evidence: PMID 16137923

28. Fatty acid pool formation and breakdown
   fatty acid pool ⇌ 0.0004 (10Z)-heptadecenoic acid + 0.0004 (11Z,14Z)-eicosadienoic acid + 0.0004 (11Z,14Z,17Z)-eicosatrienoic acid + 0.0004 (13Z)-eicosenoic acid + 0.0004 (13Z)-octadecenoic acid + 0.0004 (13Z,16Z)-docosadienoic acid + 0.0038 (4Z,7Z,10Z,13Z,16Z)-DPA + 0.0004 (6Z,9Z)-octadecadienoic acid + 0.0004 (6Z,9Z,12Z,15Z,18Z)-TPA + 0.0004 (6Z,9Z,12Z,15Z,18Z,21Z)-THA + 0.0004 (7Z)-octadecenoic acid + 0.0004 (7Z)-tetradecenoic acid + 0.0004 (9E)-tetradecenoic acid + 0.0004 (9Z,12Z,15Z,18Z)-TTA + 0.0004 (9Z,12Z,15Z,18Z,21Z)-TPA + 0.0004 10,13,16,19-docosatetraenoic acid + 0.0004 (10Z,13Z,16Z)-docosatrienoic acid + 0.0004 12,15,18,21-tetracosatetraenoic acid + 0.0004 13,16,19-docosatrienoic acid + 0.0004 7-palmitoleic acid + 0.0004 8,11-eicosadienoic acid + 0.0004 9-eicosenoic acid + 0.0004 9-heptadecylenic acid + 0.0014 adrenic acid + 0.1083 arachidonate + 0.0004 behenic acid + 0.0004 cerotic acid + 0.0004 cis-cetoleic acid + 0.0004 cis-erucic acid + 0.0004 cis-gondoic acid + 0.025 cis-vaccenic acid + 0.0278 DHA + 0.0215 dihomo-gamma-linolenate + 0.0059 DPA + 0.0004 eicosanoate + 0.0004 elaidate + 0.0116 EPA + 0.0029 gamma-linolenate + 0.0004 heneicosanoic acid + 0.0004 lauric acid + 0.0004 lignocerate + 0.1915 linoleate + 0.0084 linolenate + 0.0004 margaric acid + 0.0004 mead acid + 0.0133 myristic acid + 0.0004 nervonic acid + 0.0004 nonadecylic acid + 0.1545 oleate + 0.0115 omega-3-arachidonic acid + 0.222 palmitate + 0.0219 palmitolate + 0.0004 pentadecylic acid + 0.0004 physeteric acid + 0.1498 stearate + 0.0025 stearidonic acid + 0.0004 tricosanoic acid + 0.0004 tridecylic acid + 0.0004 ximenic acid  (endoplasmic reticulum)

29. TAG-chylomicron pool formation
   TAG-extraction → 0.5 TAG-chylomicron pool + 0.5 TAG-VLDL pool  (extracellular)

30. 1-acylglycerol-3-phosphate pool formation and breakdown
   1-acylglycerol-3P pool ⇌ 0.0004 1-acylglycerol-3P-10,13,16,19-doco + 0.0004 1-acylglycerol-3P-10,13,16-docosa + 0.0004 1-acylglycerol-3P-10-heptade + 0.0004 1-acylglycerol-3P-11,14,17-eico + 0.0004 1-acylglycerol-3P-11,14-eicosa + 0.0004 1-acylglycerol-3P-11-docose + 0.0004 1-acylglycerol-3P-11-eico + 0.0004 1-acylglycerol-3P-12,15,18,21-tetra + 0.0004 1-acylglycerol-3P-13,16,19-doco + 0.0004 1-acylglycerol-3P-13,16-docosa + 0.0004 1-acylglycerol-3P-13-docose + 0.0004 1-acylglycerol-3P-13-eicose + 0.0004 1-acylglycerol-3P-13-octade + 0.0004 1-acylglycerol-3P-15-tetra + 0.0278 1-acylglycerol-3P-4,7,10,13,16,19-doco + 0.0038 1-acylglycerol-3P-4,7,10,13,16-docosa + 0.0116 1-acylglycerol-3P-5,8,11,14,17-eico + 0.0004 1-acylglycerol-3P-5,8,11-eico + 0.0004 1-acylglycerol-3P-5-tetrade + 0.0004 1-acylglycerol-3P-6,9,12,15,18,21-tetra + 0.0004 1-acylglycerol-3P-6,9,12,15,18-tetraco + 0.0025 1-acylglycerol-3P-6,9,12,15-octa + 0.0004 1-acylglycerol-3P-6,9-octa + 0.0059 1-acylglycerol-3P-7,10,13,16,19-docosa + 0.0014 1-acylglycerol-3P-7,10,13,16-docosa + 0.0004 1-acylglycerol-3P-7-hexade + 0.0004 1-acylglycerol-3P-7-octade + 0.0004 1-acylglycerol-3P-7-tetrade + 0.0115 1-acylglycerol-3P-8,11,14,17-eico + 0.0004 1-acylglycerol-3P-8,11-eico + 0.0004 1-acylglycerol-3P-9,12,15,18,21-tetra + 0.0004 1-acylglycerol-3P-9,12,15,18-tetraco + 0.0004 1-acylglycerol-3P-9-eicose + 0.0004 1-acylglycerol-3P-9-heptade + 0.0004 1-acylglycerol-3P-9-octade + 0.0004 1-acylglycerol-3P-9-tetrade + 0.1083 1-acylglycerol-3P-arach + 0.025 1-acylglycerol-3P-cis-vac + 0.0215 1-acylglycerol-3P-dihomo-gamma + 0.0004 1-acylglycerol-3P-docosa + 0.0004 1-acylglycerol-3P-eico + 0.0029 1-acylglycerol-3P-gamma-lin + 0.0004 1-acylglycerol-3P-heneico + 0.0004 1-acylglycerol-3P-heptade + 0.0004 1-acylglycerol-3P-hexacosa + 0.0004 1-acylglycerol-3P-hexecose + 0.0004 1-acylglycerol-3P-laur + 0.1915 1-acylglycerol-3P-lin + 0.0084 1-acylglycerol-3P-linolen + 0.0133 1-acylglycerol-3P-myrist + 0.0004 1-acylglycerol-3P-nanode + 0.1545 1-acylglycerol-3P-ol + 0.222 1-acylglycerol-3P-palm + 0.0219 1-acylglycerol-3P-palmn + 0.0004 1-acylglycerol-3P-pentade + 0.1498 1-acylglycerol-3P-stea + 0.0004 1-acylglycerol-3P-tetraco + 0.0004 1-acylglycerol-3P-trico + 0.0004 1-acylglycerol-3P-tridec  (cytosol)

31. 1-acylglycerol-3P-LD-TG1 pool (liver tissue) formation
   0.0001 1-acylglycerol-3P-10,13,16,19-doco + 0.0001 1-acylglycerol-3P-10,13,16-docosa + 0.0001 1-acylglycerol-3P-10-heptade + 0.0001 1-acylglycerol-3P-11,14,17-eico + 0.0001 1-acylglycerol-3P-11,14-eicosa + 0.0001 1-acylglycerol-3P-11-docose + 0.0001 1-acylglycerol-3P-11-eico + 0.0001 1-acylglycerol-3P-12,15,18,21-tetra + 0.0001 1-acylglycerol-3P-13,16,19-doco + 0.0001 1-acylglycerol-3P-13,16-docosa + 0.0001 1-acylglycerol-3P-13-docose + 0.0001 1-acylglycerol-3P-13-eicose + 0.0001 1-acylglycerol-3P-13-octade + 0.0001 1-acylglycerol-3P-15-tetra + 0.0005 1-acylglycerol-3P-4,7,10,13,16,19-doco + 0.0001 1-acylglycerol-3P-4,7,10,13,16-docosa + 0.0013 1-acylglycerol-3P-5,8,11,14,17-eico + 0.0001 1-acylglycerol-3P-5,8,11-eico + 0.0001 1-acylglycerol-3P-5-tetrade + 0.0001 1-acylglycerol-3P-6,9,12,15,18,21-tetra + 0.0001 1-acylglycerol-3P-6,9,12,15,18-tetraco + 0.0028 1-acylglycerol-3P-6,9,12,15-octa + 0.0001 1-acylglycerol-3P-6,9-octa + 0.0017 1-acylglycerol-3P-7,10,13,16,19-docosa + 0.0001 1-acylglycerol-3P-7,10,13,16-docosa + 0.0286 1-acylglycerol-3P-7-hexade + 0.0001 1-acylglycerol-3P-7-octade + 0.0001 1-acylglycerol-3P-7-tetrade + 0.0001 1-acylglycerol-3P-8,11,14,17-eico + 0.0001 1-acylglycerol-3P-8,11-eico + 0.0001 1-acylglycerol-3P-9,12,15,18,21-tetra + 0.0001 1-acylglycerol-3P-9,12,15,18-tetraco + 0.0001 1-acylglycerol-3P-9-eicose + 0.0001 1-acylglycerol-3P-9-heptade + 0.0001 1-acylglycerol-3P-9-octade + 0.0001 1-acylglycerol-3P-9-tetrade + 0.0024 1-acylglycerol-3P-arach + 0.0208 1-acylglycerol-3P-cis-vac + 0.0013 1-acylglycerol-3P-dihomo-gamma + 0.0001 1-acylglycerol-3P-docosa + 0.0001 1-acylglycerol-3P-eico + 0.0048 1-acylglycerol-3P-gamma-lin + 0.0001 1-acylglycerol-3P-heneico + 0.0001 1-acylglycerol-3P-heptade + 0.0001 1-acylglycerol-3P-hexacosa + 0.0001 1-acylglycerol-3P-hexecose + 0.0001 1-acylglycerol-3P-laur + 0.0741 1-acylglycerol-3P-lin + 0.0037 1-acylglycerol-3P-linolen + 0.0096 1-acylglycerol-3P-myrist + 0.0001 1-acylglycerol-3P-nanode + 0.122 1-acylglycerol-3P-ol + 0.64 1-acylglycerol-3P-palm + 0.0001 1-acylglycerol-3P-palmn + 0.0001 1-acylglycerol-3P-pentade + 0.082 1-acylglycerol-3P-stea + 0.0001 1-acylglycerol-3P-tetraco + 0.0001 1-acylglycerol-3P-trico + 0.0001 1-acylglycerol-3P-tridec → 1-acylglycerol-3P-LD-TG1 pool (liver tissue)  (cytosol)
   Evidence: PMID 16137923

32. 1-acylglycerol-3P-LD-PC pool (liver tissue) formation
   0.0005 1-acylglycerol-3P-10,13,16,19-doco + 0.0005 1-acylglycerol-3P-10,13,16-docosa + 0.0005 1-acylglycerol-3P-10-heptade + 0.0005 1-acylglycerol-3P-11,14,17-eico + 0.0005 1-acylglycerol-3P-11,14-eicosa + 0.0005 1-acylglycerol-3P-11-docose + 0.0005 1-acylglycerol-3P-11-eico + 0.0005 1-acylglycerol-3P-12,15,18,21-tetra + 0.0005 1-acylglycerol-3P-13,16,19-doco + 0.0005 1-acylglycerol-3P-13,16-docosa + 0.0005 1-acylglycerol-3P-13-docose + 0.0005 1-acylglycerol-3P-13-eicose + 0.0005 1-acylglycerol-3P-13-octade + 0.0005 1-acylglycerol-3P-15-tetra + 0.0252 1-acylglycerol-3P-4,7,10,13,16,19-doco + 0.0039 1-acylglycerol-3P-4,7,10,13,16-docosa + 0.0109 1-acylglycerol-3P-5,8,11,14,17-eico + 0.0005 1-acylglycerol-3P-5,8,11-eico + 0.0005 1-acylglycerol-3P-5-tetrade + 0.0005 1-acylglycerol-3P-6,9,12,15,18,21-tetra + 0.0005 1-acylglycerol-3P-6,9,12,15,18-tetraco + 0.0026 1-acylglycerol-3P-6,9,12,15-octa + 0.0005 1-acylglycerol-3P-6,9-octa + 0.0056 1-acylglycerol-3P-7,10,13,16,19-docosa + 0.0011 1-acylglycerol-3P-7,10,13,16-docosa + 0.0105 1-acylglycerol-3P-7-hexade + 0.0005 1-acylglycerol-3P-7-octade + 0.0005 1-acylglycerol-3P-7-tetrade + 0.0178 1-acylglycerol-3P-8,11,14,17-eico + 0.0005 1-acylglycerol-3P-8,11-eico + 0.0005 1-acylglycerol-3P-9,12,15,18,21-tetra + 0.0005 1-acylglycerol-3P-9,12,15,18-tetraco + 0.0005 1-acylglycerol-3P-9-eicose + 0.0005 1-acylglycerol-3P-9-heptade + 0.0005 1-acylglycerol-3P-9-octade + 0.0005 1-acylglycerol-3P-9-tetrade + 0.0709 1-acylglycerol-3P-arach + 0.0271 1-acylglycerol-3P-cis-vac + 0.0228 1-acylglycerol-3P-dihomo-gamma + 0.0005 1-acylglycerol-3P-docosa + 0.0005 1-acylglycerol-3P-eico + 0.0036 1-acylglycerol-3P-gamma-lin + 0.0005 1-acylglycerol-3P-heneico + 0.0005 1-acylglycerol-3P-heptade + 0.0005 1-acylglycerol-3P-hexacosa + 0.0005 1-acylglycerol-3P-hexecose + 0.0005 1-acylglycerol-3P-laur + 0.2479 1-acylglycerol-3P-lin + 0.0047 1-acylglycerol-3P-linolen + 0.0054 1-acylglycerol-3P-myrist + 0.0005 1-acylglycerol-3P-nanode + 0.1143 1-acylglycerol-3P-ol + 0.2781 1-acylglycerol-3P-palm + 0.0005 1-acylglycerol-3P-palmn + 0.0005 1-acylglycerol-3P-pentade + 0.1271 1-acylglycerol-3P-stea + 0.0005 1-acylglycerol-3P-tetraco + 0.0005 1-acylglycerol-3P-trico + 0.0005 1-acylglycerol-3P-tridec → 1-acylglycerol-3P-LD-PC pool (liver tissue)  (cytosol)
   Evidence: PMID 16137924

33. 1-acylglycerol-3P-LD-PE pool (liver tissue) formation
   0.0005 1-acylglycerol-3P-10,13,16,19-doco + 0.0005 1-acylglycerol-3P-10,13,16-docosa + 0.0005 1-acylglycerol-3P-10-heptade + 0.0005 1-acylglycerol-3P-11,14,17-eico + 0.0005 1-acylglycerol-3P-11,14-eicosa + 0.0005 1-acylglycerol-3P-11-docose + 0.0005 1-acylglycerol-3P-11-eico + 0.0005 1-acylglycerol-3P-12,15,18,21-tetra + 0.0005 1-acylglycerol-3P-13,16,19-doco + 0.0005 1-acylglycerol-3P-13,16-docosa + 0.0005 1-acylglycerol-3P-13-docose + 0.0005 1-acylglycerol-3P-13-eicose + 0.0005 1-acylglycerol-3P-13-octade + 0.0005 1-acylglycerol-3P-15-tetra + 0.0459 1-acylglycerol-3P-4,7,10,13,16,19-doco + 0.0052 1-acylglycerol-3P-4,7,10,13,16-docosa + 0.0221 1-acylglycerol-3P-5,8,11,14,17-eico + 0.0005 1-acylglycerol-3P-5,8,11-eico + 0.0005 1-acylglycerol-3P-5-tetrade + 0.0005 1-acylglycerol-3P-6,9,12,15,18,21-tetra + 0.0005 1-acylglycerol-3P-6,9,12,15,18-tetraco + 0.0025 1-acylglycerol-3P-6,9,12,15-octa + 0.0005 1-acylglycerol-3P-6,9-octa + 0.0067 1-acylglycerol-3P-7,10,13,16,19-docosa + 0.0007 1-acylglycerol-3P-7,10,13,16-docosa + 0.0327 1-acylglycerol-3P-7-hexade + 0.0005 1-acylglycerol-3P-7-octade + 0.0005 1-acylglycerol-3P-7-tetrade + 0.0163 1-acylglycerol-3P-8,11,14,17-eico + 0.0005 1-acylglycerol-3P-8,11-eico + 0.0005 1-acylglycerol-3P-9,12,15,18,21-tetra + 0.0005 1-acylglycerol-3P-9,12,15,18-tetraco + 0.0005 1-acylglycerol-3P-9-eicose + 0.0005 1-acylglycerol-3P-9-heptade + 0.0005 1-acylglycerol-3P-9-octade + 0.0005 1-acylglycerol-3P-9-tetrade + 0.2125 1-acylglycerol-3P-arach + 0.0285 1-acylglycerol-3P-cis-vac + 0.0411 1-acylglycerol-3P-dihomo-gamma + 0.0005 1-acylglycerol-3P-docosa + 0.0005 1-acylglycerol-3P-eico + 0.0011 1-acylglycerol-3P-gamma-lin + 0.0005 1-acylglycerol-3P-heneico + 0.0005 1-acylglycerol-3P-heptade + 0.0005 1-acylglycerol-3P-hexacosa + 0.0005 1-acylglycerol-3P-hexecose + 0.0005 1-acylglycerol-3P-laur + 0.1312 1-acylglycerol-3P-lin + 0.0166 1-acylglycerol-3P-linolen + 0.0319 1-acylglycerol-3P-myrist + 0.0005 1-acylglycerol-3P-nanode + 0.0619 1-acylglycerol-3P-ol + 0.1243 1-acylglycerol-3P-palm + 0.0005 1-acylglycerol-3P-palmn + 0.0005 1-acylglycerol-3P-pentade + 0.1983 1-acylglycerol-3P-stea + 0.0005 1-acylglycerol-3P-tetraco + 0.0005 1-acylglycerol-3P-trico + 0.0005 1-acylglycerol-3P-tridec → 1-acylglycerol-3P-LD-PE pool (liver tissue)  (cytosol)
   Evidence: PMID 16137925